Organism: Caenorhabditis elegans
Category: Metabolite Pathway / Metabolic

Summary
A triglyceride (TG, triacylglycerol, TAG, or triacylglyceride) is an ester derived from glycerol and three fatty acids. Triglycerides are the main constituents of body fat in humans and other animals, as well as vegetable fat (Wikipedia). De novo biosynthesis of triglycerides is also known as the phosphatidic acid pathway. All membrane-localized enzymes are coloured dark green in the image. First, dihydroxyacetone phosphate (or glycerone phosphate) from glycolysis is used by the cytoplasmic enzyme glycerol-3-phosphate dehydrogenase [NAD(+)] to synthesize sn-glycerol 3-phosphate. Second, the mitochondrial outer membrane enzyme glycerol-3-phosphate acyltransferase esterifies an acyl-group to the sn-1 position of sn-glycerol 3-phosphate to form 1-acyl-sn-glycerol 3-phosphate (lysophosphatidic acid or LPA). The next three steps are localized to the endoplasmic reticulum membrane. The enzyme 1-acyl-sn-glycerol-3-phosphate acyltransferase converts LPA into phosphatidic acid (1,2-diacyl-sn-glycerol 3-phosphate) by esterifying an acyl-group to the sn-2 position of the glycerol backbone. Next, phosphatidate phosphatase catalyzes the conversion of phosphatidic acid into diacylglycerol. Last, the enzyme diacylglycerol O-acyltransferase synthesizes triacylglycerol from diacylglycerol and a fatty acyl-CoA.

Proteins
Probable glycerol-3-phosphate dehydrogenase 2 (gpdh-2, P34517); O-acyltransferase (mboa-2, Q9NCE1); LiPIN (Mammalian lipodystrophy associated) homolog (lpin-1, Q9XXT5); Putative 1-acyl-sn-glycerol-3-phosphate acyltransferase acl-1 (acl-1, Q93841); Probable glycerol-3-phosphate acyltransferase, mitochondrial (acl-6, Q22949)

Metabolites
Coenzyme A; DG(i-17:0/18:3(6Z,9Z,12Z)/0:0); Dihydroxyacetone phosphate; Glycerol 3-phosphate; Hydrogen Ion; Isoheptadecanoyl-CoA; LPA(i-17:0/0:0); Meadoyl-CoA; NAD; NADH; PA(i-17:0/18:3(6Z,9Z,12Z)); Phosphate; TG(i-17:0/18:3(6Z,9Z,12Z)/20:3(5Z,8Z,11Z)); Water; gamma-Linolenoyl-CoA

Reactions and transport
1. NADH + Dihydroxyacetone phosphate + Hydrogen Ion => NAD + Glycerol 3-phosphate; enzyme: Glycerol-3-phosphate dehydrogenase [NAD(+)], cytoplasmic (gpdh-2)
2. Isoheptadecanoyl-CoA + Glycerol 3-phosphate => Coenzyme A + LPA(i-17:0/0:0); enzyme: Probable glycerol-3-phosphate acyltransferase, mitochondrial (acl-6)
3. Transport: LPA(i-17:0/0:0) [Mitochondrial Outer Membrane] => LPA(i-17:0/0:0) [Endoplasmic Reticulum Membrane]
4. LPA(i-17:0/0:0) + gamma-Linolenoyl-CoA => Coenzyme A + PA(i-17:0/18:3(6Z,9Z,12Z)); enzyme: Putative 1-acyl-sn-glycerol-3-phosphate acyltransferase acl-1 (acl-1)
5. Water + PA(i-17:0/18:3(6Z,9Z,12Z)) => DG(i-17:0/18:3(6Z,9Z,12Z)/0:0) + Phosphate; enzyme: LiPIN (Mammalian lipodystrophy associated) homolog (lpin-1)
6. DG(i-17:0/18:3(6Z,9Z,12Z)/0:0) + Meadoyl-CoA => Coenzyme A + TG(i-17:0/18:3(6Z,9Z,12Z)/20:3(5Z,8Z,11Z)); enzyme: O-acyltransferase (mboa-2)

Linked pathways
Glycolysis via Dihydroxyacetone phosphate

References
PMID 8944226, PMID 28978773, PMID 26121959, PMID 7906398, PMID 9851916, PMID 11171173

Pathway: De Novo Triacylglycerol Biosynthesis TG(i-17:0/18:3(6Z,9Z,12Z)/20:3(5Z,8Z,11Z)) (SMP0086007, PW087026)